Fatty acid degradation in Methanohalobium evestigatum (strain DSM 3721 / OCM 161 / Z-7303)
Subsystem of Path2Models BMID000000140336, a genome-scale metabolic model of Methanohalobium evestigatum (strain DSM 3721 / OCM 161 / Z-7303). It holds 3 reactions and 3 genes.
The model assigns no subsystems; reactions are grouped by the KEGG pathway of their KEGG reaction, so a group may be only a fragment of its pathway. Arrows are two-way because the pipeline did not curate directions.

- CoA + 3-oxohexanoyl-CoA <=> acetyl-CoA(4-) + butanoyl-CoA in the intracellular. butanoyl-CoA:acetyl-CoA C-butanoyltransferase (EC 2.3.1.155, 2.3.1.16, 2.3.1.9), encoded by METEV_RS11265.
- CoA + acetoacetyl-CoA(4-) <=> 2 acetyl-CoA(4-) in the intracellular. Acetyl-CoA:acetyl-CoA C-acetyltransferase (EC 2.3.1.16, 2.3.1.9), encoded by METEV_RS11265.
- H2O + aldehyde + NAD(+) <=> 2 H(+) + NADH(2-) + fatty acid anion in the intracellular. Aldehyde:NAD+ oxidoreductase (EC 1.2.1.3, 1.2.1.5), encoded by MetaCyc_GHG3_2290_MONOMER or MetaCyc_GHG3_2292_MONOMER.